Transport, Outer Membrane Porin in Corynebacterium jeddahense JCB
Subsystem of EMBL GEMs Corynebacterium jeddahense JCB, a genome-scale metabolic model of Corynebacterium jeddahense JCB. It holds 33 reactions.
The model file names no subsystems; reactions are grouped by the subsystem or pathway that their identifiers have in BiGG, VMH, KEGG or MetaCyc, so a group may be only a fragment of its pathway.

reaction | equation | compartment | EC | gene rule | PMID
LalaDgluMdap (tripeptide) transport via diffusion (extracellular to periplasm) | L-alanine-D-glutamate-meso-2,6-diaminoheptanedioate [extracellular space] <=> L-alanine-D-glutamate-meso-2,6-diaminoheptanedioate [periplasm] | several | - | - | -
LalaDgluMdapDala (pentapeptide) transport via diffusion (extracellular to periplasm) | L-alanine-D-glutamate-meso-2,6-diaminoheptanedioate-D-alanine [extracellular space] <=> L-alanine-D-glutamate-meso-2,6-diaminoheptanedioate-D-alanine [periplasm] | several | - | - | -
4-aminobutyrate transport via diffusion (extracellular to periplasm) | 4-Aminobutanoate [extracellular space] <=> 4-Aminobutanoate [periplasm] | several | - | - | -
D-alanyl-D-alanine (DalaDala) transport via diffusion (extracellular to periplasm) | D-Alanyl-D-alanine [extracellular space] <=> D-Alanyl-D-alanine [periplasm] | several | - | - | -
GlcNAc-anhMurNAc transport via diffusion (extracellular to periplasm) | N-Acetyl-D-glucosamine(anhydrous)N-Acetylmuramic acid [extracellular space] <=> N-Acetyl-D-glucosamine(anhydrous)N-Acetylmuramic acid [periplasm] | several | - | - | -
Arsenite transport via diffusion (extracellular to periplasm) | Arsenite [extracellular space] <=> Arsenite [periplasm] | several | - | - | -
Calcium (Ca+2) transport via diffusion (extracellular to periplasm) | Calcium [extracellular space] <=> Calcium [periplasm] | several | 3.6.3.8 | - | -
Cadmium (Cd+2) transport via diffusion (extracellular to periplasm) | Cadmium [extracellular space] <=> Cadmium [periplasm] | several | - | - | -
D-lactate transport via diffusion (extracellular to periplasm) | D-Lactate [extracellular space] <=> D-Lactate [periplasm] | several | - | - | -
Fumarate transport via diffusion (extracellular to periplasm) | Fumarate [extracellular space] <=> Fumarate [periplasm] | several | - | - | -
Glycero-3-phosphoethanolamine transport via diffusion (extracellular to periplasm) | Sn-Glycero-3-phosphoethanolamine [extracellular space] <=> Sn-Glycero-3-phosphoethanolamine [periplasm] | several | - | - | -
L-glutamine transport via diffusion (extracellular to periplasm) | L-Glutamine [extracellular space] <=> L-Glutamine [periplasm] | several | - | - | -
Glutathione transport via diffusion (extracellular to periplasm) | Reduced glutathione [extracellular space] <=> Reduced glutathione [periplasm] | several | - | - | -
H2O transport via diffusion (extracellular to periplasm) | H2O [extracellular space] <=> H2O [periplasm] | several | - | none (spontaneous) | -
3-hydroxycinnamic acid transport via diffusion (extracellular to periplasm) | 3-hydroxycinnamic acid [extracellular space] <=> 3-hydroxycinnamic acid [periplasm] | several | - | - | -
Mercury (Hg+2) transport via diffusion (extracellular to periplasm) | Hg2+ [extracellular space] <=> Hg2+ [periplasm] | several | - | - | -
3-(3-hydroxyphenyl)propionate transport via diffusion (extracellular to periplasm) | 3-(3-hydroxy-phenyl)propionate [extracellular space] <=> 3-(3-hydroxy-phenyl)propionate [periplasm] | several | - | - | -
Hexanoate transport via diffusion (extracellular to periplasm) | Hexanoate (n-C6:0) [extracellular space] <=> Hexanoate (n-C6:0) [periplasm] | several | - | - | -
L-lactate transport via diffusion (extracellular to periplasm) | L-Lactate [extracellular space] <=> L-Lactate [periplasm] | several | - | - | -
Malate transport via diffusion (extracellular to periplasm) | L-Malate [extracellular space] <=> L-Malate [periplasm] | several | - | - | -
Magnesium (Mg+2) transport via diffusion (extracellular to periplasm) | Magnesium [extracellular space] <=> Magnesium [periplasm] | several | - | - | -
Ammonia transport via diffusion (extracellular to periplasm) | Ammonium [extracellular space] <=> Ammonium [periplasm] | several | - | none (spontaneous) | -
L-phenylalanine transport via diffusion (extracellular to periplasm) | L-Phenylalanine [extracellular space] <=> L-Phenylalanine [periplasm] | several | - | - | -
Phosphate transport via diffusion (extracellular to periplasm) | Phosphate [extracellular space] <=> Phosphate [periplasm] | several | - | - | -
Propionate transport via diffusion | Propionate (n-C3:0) [extracellular space] <=> Propionate (n-C3:0) [periplasm] | several | - | - | -
Phosphonate transport via diffusion (extracellular to periplasm) | Phosphonate [extracellular space] <=> Phosphonate [periplasm] | several | - | - | -
Putrescine transport via diffusion (extracellular to periplasm) | Putrescine [extracellular space] <=> Putrescine [periplasm] | several | - | - | -
Shikimate transport via diffusion (extracellular to periplasm) | Shikimate [extracellular space] <=> Shikimate [periplasm] | several | - | - | -
Tartrate transport via diffusion (extracellular to periplasm) | L-tartrate [extracellular space] <=> L-tartrate [periplasm] | several | - | - | -
L-threonine transport via diffusion (extracellular to periplasm) | L-Threonine [extracellular space] <=> L-Threonine [periplasm] | several | - | - | -
L-tryptophan transport via diffusion (extracellular to periplasm) | L-Tryptophan [extracellular space] <=> L-Tryptophan [periplasm] | several | - | - | -
UMP transport via diffusion (extracellular to periplasm) | UMP [extracellular space] <=> UMP [periplasm] | several | - | - | -
L-valine transport via diffusion (extracellular to periplasm) | L-Valine [extracellular space] <=> L-Valine [periplasm] | several | - | - | -